Cardiolipin Biosynthesis CL(13:0/a-15:0/i-21:0/i-24:0) (SMP0624026)

Organism: Rattus norvegicus
Category: Metabolite Pathway / Metabolic
Propagated by homology from SMP0196734

Description
Cardiolipin (CL) is an important component of the inner mitochondrial membrane where it constitutes about 20% of the total lipid composition. It is essential for the optimal function of numerous enzymes that are involved in mitochondrial energy metabolism (Wikipedia). Cardiolipin biosynthesis occurs mainly in the mitochondria, but there also exists an alternative synthesis route for CDP-diacylglycerol that takes place in the endoplasmic reticulum. This second route may supplement this pathway. All membrane-localized enzymes are coloured dark green in the image. First, dihydroxyacetone phosphate (or glycerone phosphate) from glycolysis is used by the cytosolic enzyme glycerol-3-phosphate dehydrogenase [NAD(+)] to synthesize sn-glycerol 3-phosphate. Second, the mitochondrial outer membrane enzyme glycerol-3-phosphate acyltransferase esterifies an acyl-group to the sn-1 position of sn-glycerol 3-phosphate to form 1-acyl-sn-glycerol 3-phosphate (lysophosphatidic acid or LPA). Third, the enzyme 1-acyl-sn-glycerol-3-phosphate acyltransferase converts LPA into phosphatidic acid (PA or 1,2-diacyl-sn-glycerol 3-phosphate) by esterifying an acyl-group to the sn-2 position of the glycerol backbone. PA is then transferred to the inner mitochondrial membrane to continue cardiolipin synthesis. Fourth, magnesium-dependent phosphatidate cytidylyltransferase catalyzes the conversion of PA into CDP-diacylglycerol. Fifth, CDP-diacylglycerol--glycerol-3-phosphate 3-phosphatidyltransferase synthesizes phosphatidylglycerophosphate (PGP). Sixth, phosphatidylglycerophosphatase and protein-tyrosine phosphatase dephosphorylates PGP to form phosphatidylglycerol (PG). Last, cardiolipin synthase catalyzes the synthesis of cardiolipin by transferring a phosphatidyl group from a second CDP-diacylglycerol to PG. It requires a divalent metal cation cofactor.

References
PMID 15057822, PMID 22673903, PMID 15489334, PMID 15632090